KBase model GCF_000284035.1: Cysteine and methionine metabolism
Organism: Nocardia cyriacigeorgica GUH-2
15 reactions and 22 genes.
The model file names no subsystems; reactions are grouped by the subsystem or pathway that their identifiers have in BiGG, VMH, KEGG or MetaCyc, so a group may be only a fragment of its pathway.

- Acetyl-CoA + L-Homoserine => CoA + O-Acetyl-L-homoserine in the cytosol. Acetyl-CoA:L-homoserine O-acetyltransferase (EC 2.3.1.31), encoded by NOCYR_RS04950.
- H2S2O3 + O-Acetyl-L-homoserine + trdrd => Acetate + H+ + Sulfite + Homocysteine + trdox in the cytosol. O-acetyl-L-homoserine acetate-lyase (L-homocysteine forming), encoded by NOCYR_RS04955 and NOCYR_RS25975 and NOCYR_RS20520.
- Homocysteine + 5-Methyltetrahydropteroyltri-L-glutamate <=> L-Methionine + Tetrahydropteroyltri-L-glutamate in the cytosol. 5-Methyltetrahydropteroyltri-L-glutamate:L-homocysteine S-methyltransferase (EC 2.1.1.14), encoded by NOCYR_RS25240 and NOCYR_RS19510.
- H2O + ATP + L-Methionine => Phosphate + PPi + S-Adenosyl-L-methionine + H+ in the cytosol. ATP:L-methionine S-adenosyltransferase (EC 2.5.1.6), encoded by NOCYR_RS17455 and NOCYR_RS20625.
- S-Adenosyl-L-methionine + H+ => CO2 + S-Adenosylmethioninamine in the cytosol. S-adenosyl-L-methionine carboxy-lyase [(5-deoxy-5-adenosyl)(3-aminopropyl)methylsulfonium-forming] (EC 4.1.1.50), encoded by NOCYR_RS18400.
- Putrescine + S-Adenosylmethioninamine => H+ + 5-Methylthioadenosine + Spermidine in the cytosol. S-Adenosylmethioninamine:putrescine 3-aminopropyltransferase (EC 2.5.1.16), encoded by NOCYR_RS18400 and NOCYR_RS20540.
- Phosphate + 5-Methylthioadenosine <=> Adenine + methylthioribose-1-phosphate in the cytosol. S-methyl-5'-thioadenosine:phosphate S-methyl-5-thio-alpha-D-ribosyl-transferase (EC 2.4.2.28), encoded by NOCYR_RS04455.
- H2O + L-Methionine + trdox <=> L-Methionine S-oxide + trdrd in the cytosol. L-methionine:oxidized-thioredoxin S-oxidoreductase (EC 1.8.4.13, 1.8.4.14), encoded by NOCYR_RS12455.
- L-Glutamate + 4-methylthio 2-oxobutyrate <=> 2-Oxoglutarate + L-Methionine in the cytosol. 2-keto-4-methylthiobutyrate transamination (EC 2.6.1.5, 2.6.1.57), encoded by NOCYR_RS03230.
- Homocysteine + 5-Methyltetrahydrofolate <=> L-Methionine + Tetrahydrofolate in the cytosol. 5-Methyltetrahydrofolate:L-homocysteine S-methyltransferase (EC 2.1.1.13), encoded by NOCYR_RS16770.
- H2O + S-Adenosyl-homocysteine <=> Homocysteine + Adenosine in the cytosol. S-Adenosyl-L-homocysteine hydrolase (EC 3.3.1.1), encoded by NOCYR_RS21665.
- H2S + O-Acetyl-L-homoserine => Acetate + Homocysteine in the cytosol. O-acetyl-L-homoserine:hydrogen sulfide S-(3-amino-3-carboxypropyl)transferase (EC 2.5.1.49, 4.2.99.10), encoded by NOCYR_RS04955 and NOCYR_RS25975 and NOCYR_RS20520.
- H2S + O-Acetyl-L-serine => Acetate + L-Cysteine in the cytosol. O3-acetyl-L-serine:hydrogen-sulfide 2-amino-2-carboxyethyltransferase (EC 2.5.1.47, 2.5.1.65), encoded by (NOCYR_RS06540 and NOCYR_RS20135 and NOCYR_RS23245) or (NOCYR_RS24780 and NOCYR_RS13325 and NOCYR_RS05915).
- H2O + L-Cysteine => NH3 + Pyruvate + H+ + H2S in the cytosol. L-Cysteine hydrogen-sulfide-lyase (deaminating; pyruvate-forming) (EC 4.1.99.1, 4.4.1.1, 4.4.1.28), encoded by NOCYR_RS23000.
- H2S + O-Succinyl-L-homoserine => Succinate + Homocysteine in the cytosol. O4-succinyl-L-homoserine:hydrogen sulfide S-(3-amino-3-carboxypropyl)transferase (EC 2.5.1.-, 2.5.1.48), encoded by NOCYR_RS04955 and NOCYR_RS25975 and NOCYR_RS20520.

Genes: NOCYR_RS06540, NOCYR_RS20135, NOCYR_RS23245, NOCYR_RS24780, NOCYR_RS13325, NOCYR_RS05915, NOCYR_RS04455, NOCYR_RS04955, NOCYR_RS25975, NOCYR_RS20520, NOCYR_RS25240, NOCYR_RS19510, NOCYR_RS23000, NOCYR_RS17455, NOCYR_RS20625, NOCYR_RS12455, NOCYR_RS04950, NOCYR_RS03230, NOCYR_RS16770, NOCYR_RS18400, NOCYR_RS20540, NOCYR_RS21665